One subsystem of The Consensus Genome-Scale Metabolic Model of Yeast (hongzhonglu/digital_cell_course), a genome-scale metabolic model of Saccharomyces cerevisiae S288C: 9 reactions and 10 genes.

- 2-dehydropantoate + H+ + NADPH → (R)-pantoate + NADP(+) in the cytoplasm. 2-dehydropantoate 2-reductase (EC 1.1.1.169), encoded by PAN5 [YHR063C].
- (R)-pantoate + ATP + beta-alanine → (R)-pantothenate + AMP + diphosphate + H+ in the cytoplasm. pantothenate synthase (EC 6.3.2.1), encoded by PAN6 [YIL145C].
- (R)-pantothenate + ATP → (R)-4'-phosphopantothenic acid + ADP + H+ in the cytoplasm. pantothenate kinase (EC 2.7.1.33), encoded by CAB1 [YDR531W].
- (R)-4'-phosphopantothenic acid + CTP + L-cysteine → CMP + diphosphate + H+ + N-[(R)-4-phosphonopantothenoyl]-L-cysteine in the cytoplasm. phosphopantothenate-cysteine ligase (EC 6.3.2.5), encoded by CAB2 [YIL083C].
- H+ + N-[(R)-4-phosphonopantothenoyl]-L-cysteine → CO2 + pantetheine 4'-phosphate in the cytoplasm. phosphopantothenoylcysteine decarboxylase (EC 4.1.1.36), encoded by CAB3 [YKL088W] and SIS2 [YKR072C] and VHS3 [YOR054C].
- ATP + H+ + pantetheine 4'-phosphate → 3'-dephospho-CoA + diphosphate in the cytoplasm. pantetheine-phosphate adenylyltransferase (EC 2.7.7.3), encoded by CAB4 [YGR277C]. PMID 19266201.
- 3'-dephospho-CoA + ATP → ADP + CoA + H+ in the cytoplasm. dephospho-CoA kinase, encoded by CAB5 [YDR196C].
- 3-methyl-2-oxobutanoate + 5,10-methylenetetrahydrofolate + H2O → 2-dehydropantoate + THF in the mitochondrion. 3-methyl-2-oxobutanoate hydroxymethyltransferase (EC 2.1.2.11), encoded by ECM31 [YBR176W].
- ATP + H+ + pantetheine 4'-phosphate → 3'-dephospho-CoA + diphosphate in the mitochondrion. panthetheine-phosphate adenylyltransferase, no gene assigned.

Genes: PAN5, ECM31, CAB4, CAB1, PAN6, CAB2, CAB3, SIS2, VHS3, CAB5

Subsystem: Pantothenate and coa biosynthesis